Degradation of aromatic compounds - Oryzias melastigma (Indian medaka)
KEGG pathway oml01220
Organism: Oryzias melastigma (Indian medaka) (Eukaryotes > Animals > Fishes > other Teleostei)
Projected from a reference pathway through KEGG orthologs, so not all of it need apply to this organism.
Class: Pathway map

Reactions
- epsilon-Caprolactone => 6-Hydroxyhexanoic acid. epsilon-Caprolactone + H2O <=> 6-Hydroxyhexanoic acid (R03751, EC 3.1.1.17). Catalysed by gluconolactonase: rgn (112142203).
- 6-Hydroxyhexanoic acid => Adipate semialdehyde. 6-Hydroxyhexanoic acid + NADP+ <=> Adipate semialdehyde + NADPH + H+ (R05231, EC 1.1.1.2). Catalysed by alcohol dehydrogenase (NADP+): akr1a1a (112148243), akr1a1b (112150478).
- 1-Hydroxymethylnaphthalene => 1-Naphthaldehyde. 1-Hydroxymethylnaphthalene + NAD+ <=> 1-Naphthaldehyde + NADH + H+ (R06917, EC 1.1.1.1). Catalysed by S-(hydroxymethyl)glutathione dehydrogenase / alcohol dehydrogenase: 112141459, 112145284, 112145293, 112145298, 112145309, 112151518.
- (2-Naphthyl)methanol => 2-Naphthaldehyde. (2-Naphthyl)methanol + NAD+ <=> 2-Naphthaldehyde + NADH + H+ (R06927, EC 1.1.1.1). Catalysed by S-(hydroxymethyl)glutathione dehydrogenase / alcohol dehydrogenase: 112141459, 112145284, 112145293, 112145298, 112145309, 112151518.
